O-glycan metabolism in Homo sapiens
Subsystem of blankName (saracardoso/Metabolic_Models), a genome-scale metabolic model of Homo sapiens. It holds 19 reactions and 33 genes.

- [protein] + serine → [protein]-L-serine + H2O in the cytosol. MAR07197, no gene assigned. Closed in the default model.
- [protein]-L-serine + UDP-N-acetyl-D-galactosamine → H+ + Tn-antigen + UDP in the Golgi apparatus. MAR07436 (EC 2.4.1.41), encoded by GALNT16 or GALNTL5 or GALNT7 or GALNT18 or GALNT3 or GALNT12 or GALNT8 or GALNT15 or GALNT5 or GALNT6 or GALNT1 or GALNT2 or GALNT13 or GALNT14 or GALNT10 or GALNTL6 or GALNT11 or GALNT9 or GALNT17 or GALNT4 or POC1B-GALNT4. KEGG R05907; MetaNetX MNXR100001, MNXR109937.
- Tn-antigen + UDP-N-acetylglucosamine → core 3 + H+ + UDP in the Golgi apparatus. MAR07174 (EC 2.4.1.147), encoded by B3GNT6. KEGG R05909; MetaNetX MNXR96855.
- core 3 + UDP-N-acetylglucosamine → core 4 + H+ + UDP in the Golgi apparatus. MAR07175 (EC 2.4.1.148), encoded by GCNT3 or B3GNT6. KEGG R05915; MetaNetX MNXR96856.
- Tn-antigen + UDP-N-acetylglucosamine → G00031 + H+ + UDP in the Golgi apparatus. MAR07180 (EC 2.4.1.102), encoded by GCNT3 or GCNT4 or GCNT1. KEGG R05910; MetaNetX MNXR109938.
- G00031 + UDP-galactose → G00032 + H+ + UDP in the Golgi apparatus. MAR07181 (EC 2.4.1.-), encoded by B4GALT5. KEGG R07628; MetaNetX MNXR111230.
- CMP-N-acetylneuraminate + Tn-antigen → CMP + H+ + sialyl-Tn antigen in the Golgi apparatus. MAR07183 (EC 2.4.99.3), encoded by ST6GALNAC1. KEGG R05911; MetaNetX MNXR102026.
- Tn-antigen + UDP-galactose → H+ + T-antigen + UDP in the Golgi apparatus. MAR07438 (EC 2.4.1.122), encoded by C1GALT1 or C1GALT1C1. KEGG R05908; MetaNetX MNXR101800.
- CMP-N-acetylneuraminate + T-antigen → CMP + H+ + sialyl-T antigen in the Golgi apparatus. MAR07171 (EC 2.4.99.4), encoded by ST3GAL1 or ST3GAL4 or ST3GAL2. KEGG R05913; MetaNetX MNXR104147, MNXR108986.
- CMP-N-acetylneuraminate + sialyl-T antigen → CMP + disialyl-T antigen + H+ in the Golgi apparatus. MAR07172 (EC 2.4.99.3), encoded by ST6GALNAC1. KEGG R05914; MetaNetX MNXR102025, MNXR109939.
- T-antigen + UDP-N-acetylglucosamine → core 2 + H+ + UDP in the Golgi apparatus. MAR07440 (EC 2.4.1.102), encoded by GCNT3 or GCNT4 or GCNT1. MetaNetX MNXR96854.
- core 2 + UDP-N-acetylglucosamine → glcnac-alpha-1,4-core 2 + H+ + UDP in the Golgi apparatus. MAR08255 (EC 2.4.1.-), encoded by A4GNT. MetaNetX MNXR95131. Closed in the default model.
- T-antigen + UDP-N-acetylglucosamine → glcnac-alpha-1,4-core 1 + H+ + UDP in the Golgi apparatus. MAR08254 (EC 2.4.1.-), encoded by A4GNT. MetaNetX MNXR95130. Closed in the default model.
- Tn-antigen + UDP-N-acetyl-D-galactosamine → core 5 + H+ + UDP in the Golgi apparatus. MAR08256, no gene assigned. MetaNetX MNXR96858. Closed in the default model.
- Tn-antigen + UDP-N-acetylglucosamine → core 6 + H+ + UDP in the Golgi apparatus. MAR08257, encoded by GCNT1. MetaNetX MNXR96859.
- core 6 + UDP-galactose → F1alpha + H+ + UDP in the Golgi apparatus. MAR08258, no gene assigned. MetaNetX MNXR101801.
- Tn-antigen + UDP-N-acetyl-D-galactosamine → core 7 + H+ + UDP in the Golgi apparatus. MAR08260, no gene assigned. MetaNetX MNXR96860. Closed in the default model.
- Tn-antigen + UDP-galactose → core 8 + H+ + UDP in the Golgi apparatus. MAR08261, no gene assigned. MetaNetX MNXR96863. Closed in the default model.
- UDP-N-acetyl-D-galactosamine + Protein-Linked Serine Or Threonine Residue (O-Glycosylation Site) → H+ + Tn-antigen + UDP in the Golgi apparatus. Galnac Transferase, Golgi Apparatus (EC 2.4.1.41), encoded by GALNT7 or GALNT3 or GALNT12 or GALNT8 or GALNT15 or GALNT5 or GALNT6 or GALNT1 or GALNT2 or GALNT13 or GALNT14 or GALNT10 or GALNT11 or GALNT9 or GALNT4. PMID 10767557, 12417297, 12507512, 12634319, 15147861, 9765313. MetaNetX MNXR100001.